Lactobacillus brantae DSM 23927 (Tjmoutinho/Lactobacillus): Inositol phosphate metabolism
Organism: Lacticaseibacillus brantae DSM 23927
3 reactions and 3 genes.
The model file names no subsystems; reactions are grouped by the subsystem or pathway that their identifiers have in BiGG, VMH, KEGG or MetaCyc, so a group may be only a fragment of its pathway.

reaction | equation | compartment | EC | gene rule | PMID
1D-myo-Inositol 1-phosphate phosphohydrolase | H2O + Inositol 1-phosphate -> Phosphate + L-Inositol | cytosol | 3.1.3.25 | 1423727_._3_._peg_._256 | -
ATP:1D-myo-inositol-1,3,4,6-tetrakisphosphate 5-phosphotransferase | ATP + Inositol 1,3,4,6-tetrakisphosphate <-> ADP + Inositol 1,3,4,5,6-pentakisphosphate | cytosol | 2.7.1.140 | 1423727_._3_._peg_._1444 or 1423727_._3_._peg_._997 | -
1D-myo-Inositol 4-phosphate phosphohydrolase | H2O + Inositol 4-phosphate -> Phosphate + L-Inositol | cytosol | 3.1.3.25 | 1423727_._3_._peg_._256 | -

Genes: 1423727_._3_._peg_._256, 1423727_._3_._peg_._1444, 1423727_._3_._peg_._997